# Cardiolipin Biosynthesis CL(i-14:0/24:0/24:0/a-25:0) (PW290123)

Organism: Homo sapiens
Category: Metabolic

## Description
Cardiolipin (CL) is an important component of the inner mitochondrial membrane where it constitutes about 20% of the total lipid composition. It is essential for the optimal function of numerous enzymes that are involved in mitochondrial energy metabolism (Wikipedia). Cardiolipin biosynthesis occurs mainly in the mitochondria, but there also exists an alternative synthesis route for CDP-diacylglycerol that takes place in the endoplasmic reticulum. This second route may supplement this pathway. All membrane-localized enzymes are coloured dark green in the image. First, dihydroxyacetone phosphate (or glycerone phosphate) from glycolysis is used by the cytosolic enzyme glycerol-3-phosphate dehydrogenase [NAD(+)] to synthesize sn-glycerol 3-phosphate. Second, the mitochondrial outer membrane enzyme glycerol-3-phosphate acyltransferase esterifies an acyl-group to the sn-1 position of sn-glycerol 3-phosphate to form 1-acyl-sn-glycerol 3-phosphate (lysophosphatidic acid or LPA). Third, the enzyme 1-acyl-sn-glycerol-3-phosphate acyltransferase converts LPA into phosphatidic acid (PA or 1,2-diacyl-sn-glycerol 3-phosphate) by esterifying an acyl-group to the sn-2 position of the glycerol backbone. PA is then transferred to the inner mitochondrial membrane to continue cardiolipin synthesis. Fourth, magnesium-dependent phosphatidate cytidylyltransferase catalyzes the conversion of PA into CDP-diacylglycerol. Fifth, CDP-diacylglycerol--glycerol-3-phosphate 3-phosphatidyltransferase synthesizes phosphatidylglycerophosphate (PGP). Sixth, phosphatidylglycerophosphatase and protein-tyrosine phosphatase dephosphorylates PGP to form phosphatidylglycerol (PG). Last, cardiolipin synthase catalyzes the synthesis of cardiolipin by transferring a phosphatidyl group from a second CDP-diacylglycerol to PG. It requires a divalent metal cation cofactor.

## Reactions among these elements
1. Dihydroxyacetone phosphate + NADH => Glycerol 3-phosphate + NAD; catalysed by Glycerol-3-phosphate dehydrogenase [NAD(+)], cytoplasmic (GPD1)
2. Isotetradecanoyl-CoA + Glycerol 3-phosphate => Coenzyme A + LysoPA(i-14:0/0:0); catalysed by Glycerol-3-phosphate acyltransferase (GPAM)

## Proteins
Glycerol-3-phosphate dehydrogenase [NAD(+)], cytoplasmic (GPD1, P21695); 1-Acyl-sn-glycerol-3-phosphate acyltransferase epsilon (AGPAT5, Q9NUQ2); Phosphatidate cytidylyltransferase 2 (CDS2, O95674); CDP-diacylglycerol--glycerol-3-phosphate 3-phosphatidyltransferase, mitochondrial (PGS1, Q32NB8); Phosphatidylglycerophosphatase and protein-tyrosine phosphatase 1 (PTPMT1, Q8WUK0); Cardiolipin synthase (CRLS1, Q9UJA2); Glycerol-3-phosphate acyltransferase

## Genes in the diagram
GPAM

## Metabolites
Coenzyme A; Cytidine monophosphate; Cytidine triphosphate; Dihydroxyacetone phosphate; Glycerol 3-phosphate; Hydrogen Ion; Isotetradecanoyl-CoA; LysoPA(i-14:0/0:0); NAD; NADH; PG(16:0/16:0); Phosphate; Pyrophosphate; Tetracosanoyl-CoA  ; Water

## References
PMID 16678169, PMID 21173190, PMID 22409430, PMID 16460752